Pathway: Propanoate metabolism - Mycoplasma mycoides subsp. mycoides SC Gladysdale
KEGG pathway mmym00640
Organism: Mycoplasma mycoides subsp. mycoides SC Gladysdale (Prokaryotes > Bacteria > Mycoplasmatota > Mycoplasma)
Genes are placed on KEGG's reference pathway by orthology. The organism may not use every step.
Class: Metabolism > Carbohydrate metabolism

Reactions:
- Propanoyl phosphate <=> Propanoyl-CoA. Propanoyl-CoA + Orthophosphate <=> Propanoyl phosphate + CoA (R00921, EC 2.3.1.8). Catalysed by phosphate acetyltransferase: pta (MMS_A0302).
- Enzyme N6-(dihydrolipoyl)lysine => Enzyme N6-(lipoyl)lysine. Enzyme N6-(dihydrolipoyl)lysine + NAD+ <=> Enzyme N6-(lipoyl)lysine + NADH + H+ (R07618, EC 1.8.1.4). Catalysed by dihydrolipoyl dehydrogenase: lpdA (MMS_A0301), MMS_A0596.
- Propanoate <=> Propanoyl phosphate. ATP + Propanoate <=> ADP + Propanoyl phosphate (R01353, EC 2.7.2.1). Catalysed by acetate kinase: ackA (MMS_A0303).
- 2-Hydroxybutanoic acid <=> 2-Oxobutanoate. 2-Hydroxybutanoic acid + NAD+ <=> 2-Oxobutanoate + NADH + H+ (R01000, EC 1.1.1.27). Catalysed by L-lactate dehydrogenase: MMS_A0584.
